TparvaMuguga (maureencarey/paradigm): Transport, extracellular
Organism: an organism or community that the file does not name
52 reactions and 14 genes.
The model file names no subsystems; reactions are grouped by the subsystem or pathway that their identifiers have in BiGG, VMH, KEGG or MetaCyc, so a group may be only a fragment of its pathway.

1. CAATPS
   ATP [cytoplasm] + 2 Calcium [cytoplasm] + H2O [cytoplasm] -> ADP [cytoplasm] + 2 Calcium [extracellular] + H+ [extracellular] + Phosphate [cytoplasm]
   Genes: TP03_0375-t26_1-p1
   MetaNetX MNXR96438

2. Aminophospholipid translocase (pe1801829Z12Z), extracellular
   ATP [cytoplasm] + H2O [cytoplasm] + Phosphatidylethanolamine (18:0/18:2(9Z,12Z)) [cytoplasm] -> ADP [cytoplasm] + H+ [cytoplasm] + Phosphatidylethanolamine (18:0/18:2(9Z,12Z)) [extracellular] + Phosphate [cytoplasm]
   Genes: TP03_0479-t26_1-p1
   MetaNetX MNXR102447

3. Aminophospholipid translocase (pe18111Z1829Z12Z), extracellular
   ATP [cytoplasm] + H2O [cytoplasm] + Phosphatidylethanolamine (18:1(11Z)/18:2(9Z,12Z)) [cytoplasm] -> ADP [cytoplasm] + H+ [cytoplasm] + Phosphatidylethanolamine (18:1(11Z)/18:2(9Z,12Z)) [extracellular] + Phosphate [cytoplasm]
   Genes: TP03_0479-t26_1-p1
   MetaNetX MNXR102452

4. Aminophospholipid translocase (pe18111Z1835Z9Z12Z), extracellular
   ATP [cytoplasm] + H2O [cytoplasm] + Phosphatidylethanolamine (18:1(11Z)/18:3(5Z,9Z,12Z)) [cytoplasm] -> ADP [cytoplasm] + H+ [cytoplasm] + Phosphatidylethanolamine (18:1(11Z)/18:3(5Z,9Z,12Z)) [extracellular] + Phosphate [cytoplasm]
   Genes: TP03_0479-t26_1-p1
   MetaNetX MNXR102453

5. Aminophospholipid translocase (pe1819Z1819Z), extracellular
   ATP [cytoplasm] + H2O [cytoplasm] + Phosphatidylethanolamine (18:1(9Z)/18:1(9Z)) [cytoplasm] -> ADP [cytoplasm] + H+ [cytoplasm] + Phosphatidylethanolamine (18:1(9Z)/18:1(9Z)) [extracellular] + Phosphate [cytoplasm]
   Genes: TP03_0479-t26_1-p1
   MetaNetX MNXR102455

6. Aminophospholipid translocase (pe1819Z1845Z9Z12Z15Z), extracellular
   ATP [cytoplasm] + H2O [cytoplasm] + Phosphatidylethanolamine (18:1(9Z)/18:4(5Z,9Z,12Z,15Z)) [cytoplasm] -> ADP [cytoplasm] + H+ [cytoplasm] + Phosphatidylethanolamine (18:1(9Z)/18:4(5Z,9Z,12Z,15Z)) [extracellular] + Phosphate [cytoplasm]
   Genes: TP03_0479-t26_1-p1
   MetaNetX MNXR102458

7. Aminophospholipid translocase (pgp18111Z160), extracellular
   ATP [cytoplasm] + H2O [cytoplasm] + Phosphatidylglycerophosphate (1-(11Z)-octadecenoyl,2-hexadecanoyl, 18:1(11Z)/16:0) [cytoplasm] -> ADP [cytoplasm] + H+ [cytoplasm] + Phosphatidylglycerophosphate (1-(11Z)-octadecenoyl,2-hexadecanoyl, 18:1(11Z)/16:0) [extracellular] + Phosphate [cytoplasm]
   Genes: TP03_0479-t26_1-p1
   MetaNetX MNXR102556

8. D fructose transport in via proton symport
   D-Fructose [extracellular] + H+ [extracellular] -> D-Fructose [cytoplasm] + H+ [cytoplasm]
   Genes: TP01_1069-t26_1-p1 or TP03_0064-t26_1-p1
   MetaNetX MNXR99664

9. Aminophospholipid translocase (pail1819Z160), extracellular
   ATP [cytoplasm] + H2O [cytoplasm] + 1-Phosphatidyl-D-myo-inositol (1-(9Z)-octadecenoyl,2-hexadecanoyl, 18:1(9Z)/16:0) [cytoplasm] -> ADP [cytoplasm] + H+ [cytoplasm] + 1-Phosphatidyl-D-myo-inositol (1-(9Z)-octadecenoyl,2-hexadecanoyl, 18:1(9Z)/16:0) [extracellular] + Phosphate [cytoplasm]
   Genes: TP03_0479-t26_1-p1
   MetaNetX MNXR102330

10. Aminophospholipid translocase (pe1801819Z), extracellular
   ATP [cytoplasm] + H2O [cytoplasm] + Phosphatidylethanolamine (18:0/18:1(9Z)) [cytoplasm] -> ADP [cytoplasm] + H+ [cytoplasm] + Phosphatidylethanolamine (18:0/18:1(9Z)) [extracellular] + Phosphate [cytoplasm]
   Genes: TP03_0479-t26_1-p1
   MetaNetX MNXR102446

11. Aminophospholipid translocase (pe1819Z1829Z12Z), extracellular
   ATP [cytoplasm] + H2O [cytoplasm] + Phosphatidylethanolamine (18:1(9Z)/18:2(9Z,12Z)) [cytoplasm] -> ADP [cytoplasm] + H+ [cytoplasm] + Phosphatidylethanolamine (18:1(9Z)/18:2(9Z,12Z)) [extracellular] + Phosphate [cytoplasm]
   Genes: TP03_0479-t26_1-p1
   MetaNetX MNXR102456

12. Aminophospholipid translocase (pg18111Z160), extracellular
   ATP [cytoplasm] + H2O [cytoplasm] + Phosphatidylglycerol (1-(11Z)-octadecenoyl,2-hexadecanoyl, 18:1(11Z)/16:0) [cytoplasm] -> ADP [cytoplasm] + H+ [cytoplasm] + Phosphatidylglycerol (1-(11Z)-octadecenoyl,2-hexadecanoyl, 18:1(11Z)/16:0) [extracellular] + Phosphate [cytoplasm]
   Genes: TP03_0479-t26_1-p1
   MetaNetX MNXR102522

13. Aminophospholipid translocase (pg1819Z160), extracellular
   ATP [cytoplasm] + H2O [cytoplasm] + Phosphatidylglycerol (1-(9Z)-octadecenoyl,2-hexadecanoyl, 18:1(9Z)/16:0) [cytoplasm] -> ADP [cytoplasm] + H+ [cytoplasm] + Phosphatidylglycerol (1-(9Z)-octadecenoyl,2-hexadecanoyl, 18:1(9Z)/16:0) [extracellular] + Phosphate [cytoplasm]
   Genes: TP03_0479-t26_1-p1
   MetaNetX MNXR102523

14. Aminophospholipid translocase (pgp1819Z160), extracellular
   ATP [cytoplasm] + H2O [cytoplasm] + Phosphatidylglycerophosphate (1-(9Z)-octadecenoyl,2-hexadecanoyl, 18:1(9Z)/16:0) [cytoplasm] -> ADP [cytoplasm] + H+ [cytoplasm] + Phosphatidylglycerophosphate (1-(9Z)-octadecenoyl,2-hexadecanoyl, 18:1(9Z)/16:0) [extracellular] + Phosphate [cytoplasm]
   Genes: TP03_0479-t26_1-p1
   MetaNetX MNXR102557

15. Acetate reversible transport via proton symport
   Acetate [extracellular] + H+ [extracellular] -> Acetate [cytoplasm] + H+ [cytoplasm]
   Genes: TP03_0409-t26_1-p1
   MetaNetX MNXR95429

16. Glucose transport  uniport
   D-Glucose [extracellular] -> D-Glucose [cytoplasm]
   Genes: TP01_1069-t26_1-p1 or TP03_0064-t26_1-p1
   MetaNetX MNXR100188

17. D mannose transport in via proton symport
   H+ [extracellular] + D-Mannose [extracellular] -> H+ [cytoplasm] + D-Mannose [cytoplasm]
   Genes: TP01_1069-t26_1-p1 or TP03_0064-t26_1-p1
   MetaNetX MNXR101403

18. Phosphate reversible transport via symport
   H+ [extracellular] + Phosphate [extracellular] -> H+ [cytoplasm] + Phosphate [cytoplasm]
   Genes: TP02_0500-t26_1-p1
   Rhea 29939, 29940; MetaNetX MNXR102872

19. Ferrous iron uptake (GTP-dependent), plasma membrane
   Fe2+ [extracellular] + GTP [cytoplasm] + H2O [cytoplasm] -> Fe2+ [cytoplasm] + GDP [cytoplasm] + H+ [cytoplasm] + Phosphate [cytoplasm]
   Genes: TP03_0502-t26_1-p1
   MetaNetX MNXR99502

20. Aminophospholipid translocase (pe1801835Z9Z12Z), extracellular
   ATP [cytoplasm] + H2O [cytoplasm] + Phosphatidylethanolamine (18:0/18:3(5Z,9Z,12Z)) [cytoplasm] -> ADP [cytoplasm] + H+ [cytoplasm] + Phosphatidylethanolamine (18:0/18:3(5Z,9Z,12Z)) [extracellular] + Phosphate [cytoplasm]
   Genes: TP03_0479-t26_1-p1
   MetaNetX MNXR102448

21. Aminophospholipid translocase (pe1801845Z9Z12Z15Z), extracellular
   ATP [cytoplasm] + H2O [cytoplasm] + Phosphatidylethanolamine (18:0/18:4(5Z,9Z,12Z,15Z)) [cytoplasm] -> ADP [cytoplasm] + H+ [cytoplasm] + Phosphatidylethanolamine (18:0/18:4(5Z,9Z,12Z,15Z)) [extracellular] + Phosphate [cytoplasm]
   Genes: TP03_0479-t26_1-p1
   MetaNetX MNXR102449

22. Aminophospholipid translocase (pe18111Z1819Z), extracellular
   ATP [cytoplasm] + H2O [cytoplasm] + Phosphatidylethanolamine (18:1(11Z)/18:1(9Z)) [cytoplasm] -> ADP [cytoplasm] + H+ [cytoplasm] + Phosphatidylethanolamine (18:1(11Z)/18:1(9Z)) [extracellular] + Phosphate [cytoplasm]
   Genes: TP03_0479-t26_1-p1
   MetaNetX MNXR102451

23. Aminophospholipid translocase (pe18111Z1845Z9Z12Z15Z), extracellular
   ATP [cytoplasm] + H2O [cytoplasm] + Phosphatidylethanolamine (18:1(11Z)/18:4(5Z,9Z,12Z,15Z)) [cytoplasm] -> ADP [cytoplasm] + H+ [cytoplasm] + Phosphatidylethanolamine (18:1(11Z)/18:4(5Z,9Z,12Z,15Z)) [extracellular] + Phosphate [cytoplasm]
   Genes: TP03_0479-t26_1-p1
   MetaNetX MNXR102454

24. Aminophospholipid translocase (pe1829Z12Z1835Z9Z12Z), extracellular
   ATP [cytoplasm] + H2O [cytoplasm] + Phosphatidylethanolamine (18:2(9Z,12Z)/18:3(5Z,9Z,12Z)) [cytoplasm] -> ADP [cytoplasm] + H+ [cytoplasm] + Phosphatidylethanolamine (18:2(9Z,12Z)/18:3(5Z,9Z,12Z)) [extracellular] + Phosphate [cytoplasm]
   Genes: TP03_0479-t26_1-p1
   MetaNetX MNXR102460

25. Aminophospholipid translocase (pail18111Z160), extracellular
   ATP [cytoplasm] + H2O [cytoplasm] + 1-Phosphatidyl-D-myo-inositol (1-(11Z)-octadecenoyl,2-hexadecanoyl, 18:1(11Z)/16:0) [cytoplasm] -> ADP [cytoplasm] + H+ [cytoplasm] + 1-Phosphatidyl-D-myo-inositol (1-(11Z)-octadecenoyl,2-hexadecanoyl, 18:1(11Z)/16:0) [extracellular] + Phosphate [cytoplasm]
   Genes: TP03_0479-t26_1-p1
   MetaNetX MNXR102329

26. Aminophospholipid translocase (pe1819Z1835Z9Z12Z), extracellular
   ATP [cytoplasm] + H2O [cytoplasm] + Phosphatidylethanolamine (18:1(9Z)/18:3(5Z,9Z,12Z)) [cytoplasm] -> ADP [cytoplasm] + H+ [cytoplasm] + Phosphatidylethanolamine (18:1(9Z)/18:3(5Z,9Z,12Z)) [extracellular] + Phosphate [cytoplasm]
   Genes: TP03_0479-t26_1-p1
   MetaNetX MNXR102457

27. ATPase  cytosolic, EC 3.6.3.3, 3.6.3.38, 3.6.3.28, 3.6.3.21, 3.6.3.32, 3.6.3.34, 3.6.3.31, 3.6.3.20, 3.6.3.47, 3.6.3.41, 3.6.4.3, 3.6.4.7, 3.6.3.51, 3.6.4.1, 3.6.4.11, 3.6.3.6, 3.6.3.26, 3.6.3.7, 3.6.3.4, 3.6.3.49, 3.6.4.6, 3.6.4.9, 3.6.3.11, 3.6.1.3, 3.6.3.22, 3.6.3.5, 3.6.3.29, 3.6.3.18, 3.6.3.42, 3.6.3.17, 3.6.3.44, 3.6.3.19, 3.6.3.2, 3.6.3.25, 3.6.3.14, 3.6.4.8, 3.6.3.43, 3.6.3.30, 3.6.3.23, 3.6.3.8, 3.6.3.37, 3.6.3.15, 3.6.3.48, 3.6.3.36, 3.6.3.12, 3.6.4.4, 3.6.3.27, 3.6.3.24, 3.6.3.52, 3.6.3.1, 3.6.4.5, 3.6.3.54, 3.6.3.39, 3.6.1.8, 3.6.4.13, 3.6.3.10, 3.6.3.16, 3.6.1.15, 3.6.1.5, 3.6.4.2, 3.6.3.33, 3.6.3.50, 3.6.3.35, 3.6.4.12, 3.6.3.9, 3.6.3.40, 3.6.4.10, 3.6.3.53, 3.6.3.46
   ATP [cytoplasm] + H2O [cytoplasm] -> ADP [cytoplasm] + H+ [extracellular] + Phosphate [cytoplasm]
   Genes: TP01_0479 or TP02_0243 or TP02_0753 or TP04_0453 or TP04_0709 or TP04_0710 or TP03_0703
   Rhea 13066, 13067; KEGG R00086; MetaNetX MNXR96131

28. Uptake of Hexadecanoate by the enterocytes, EC 6.2.1.3
   ATP [cytoplasm] + Coenzyme A [cytoplasm] + Hexadecanoate (n-C16:0) [extracellular] -> AMP [cytoplasm] + Palmitoyl-CoA (n-C16:0CoA) [cytoplasm] + Diphosphate [cytoplasm]
   MetaNetX MNXR102341

29. Ca ATPase
   ATP [cytoplasm] + Calcium [cytoplasm] + H2O [cytoplasm] -> ADP [cytoplasm] + Calcium [extracellular] + H+ [extracellular] + Phosphate [cytoplasm]

30. ATP-binding Cassette (ABC) TCDB:3.A.1.208.15
   ATP [cytoplasm] + Reduced glutathione [cytoplasm] + H2O [cytoplasm] -> ADP [cytoplasm] + Reduced glutathione [extracellular] + H+ [cytoplasm] + Phosphate [cytoplasm]
   Rhea 29787, 29794; MetaNetX MNXR100447

31. D-galactose transport  via proton symport
   D-Galactose [extracellular] + 2 H+ [extracellular] -> D-Galactose [cytoplasm] + 2 H+ [cytoplasm]
   MetaNetX MNXR100027

32. Phosphate transport in/out via two Na+ symporter
   2 Sodium [extracellular] + Phosphate [extracellular] -> 2 Sodium [cytoplasm] + Phosphate [cytoplasm]
   MetaNetX MNXR102876

33. Alpha ketoglutaratemalate transporter
   2-Oxoglutarate [cytoplasm] + L-Malate [extracellular] -> 2-Oxoglutarate [extracellular] + L-Malate [cytoplasm]
   MetaNetX MNXR95659

34. Phosphate transport in/out via Na+ symporter
   1.5 Sodium [extracellular] + Phosphate [extracellular] -> 1.5 Sodium [cytoplasm] + Phosphate [cytoplasm]
   MetaNetX MNXR102875

35. D-glucose transport in via proton symport
   D-Glucose [extracellular] + H+ [extracellular] -> D-Glucose [cytoplasm] + H+ [cytoplasm]
   MetaNetX MNXR100238

36. Uptake of uptake of Hexadecanoate by the enterocytes by the enterocytes
   ATP [cytoplasm] + Coenzyme A [cytoplasm] + Tetradecanoate (n-C14:0) [extracellular] -> AMP [cytoplasm] + Diphosphate [cytoplasm] + Tetradecanoyl-CoA (n-C14:0CoA) [cytoplasm]
   MetaNetX MNXR104970

37. D-glucose transport in via proton symport
   D-Glucose [extracellular] + 2 H+ [extracellular] -> D-Glucose [cytoplasm] + 2 H+ [cytoplasm]
   MetaNetX MNXR100239

38. Heme Transport by ABCg2
   ATP [cytoplasm] + H2O [cytoplasm] + Protoheme C34H30FeN4O4 [cytoplasm] -> ADP [cytoplasm] + H+ [cytoplasm] + Protoheme C34H30FeN4O4 [extracellular] + Phosphate [cytoplasm]

39. Transport of LysLysLys, Extracellular
   H+ [extracellular] + Lysyl-Lysyl-Lysine [extracellular] -> H+ [cytoplasm] + Lysyl-Lysyl-Lysine [cytoplasm]

40. Transport of PhetyrLys, Extracellular
   H+ [extracellular] + Phenylalanyl-Tyrosinyl-Lysine [extracellular] -> H+ [cytoplasm] + Phenylalanyl-Tyrosinyl-Lysine [cytoplasm]

41. Transport of HisHisLys, Extracellular
   H+ [extracellular] + Histidyl-Histidyl-Lysine [extracellular] -> H+ [cytoplasm] + Histidyl-Histidyl-Lysine [cytoplasm]

42. Transport of TrpHisMet, Extracellular
   H+ [extracellular] + Tryptophanyl-Histidyl-Methionine [extracellular] -> H+ [cytoplasm] + Tryptophanyl-Histidyl-Methionine [cytoplasm]

43. Transport of IMP
   IMP [extracellular] -> IMP [cytoplasm]

44. Transport of ArgArgLys, Extracellular
   Arginyl-Arginyl-Lysine [extracellular] + H+ [extracellular] -> Arginyl-Arginyl-Lysine [cytoplasm] + H+ [cytoplasm]

45. Transport of ArgPheArg, Extracellular
   Arginyl-Phenylalanine-Arginine [extracellular] + H+ [extracellular] -> Arginyl-Phenylalanine-Arginine [cytoplasm] + H+ [cytoplasm]

46. L cysteine reversible transport via proton symport
   L-Cysteine [extracellular] + H+ [extracellular] <-> L-Cysteine [cytoplasm] + H+ [cytoplasm]
   MetaNetX MNXR97027

47. Oxidized glutathione irreversible uniport
   Oxidized glutathione [extracellular] -> Oxidized glutathione [cytoplasm]
   MetaNetX MNXR100443

48. Transport of MetHisLys, Extracellular
   H+ [extracellular] + Methionyl-Histidyl-Lysine [extracellular] -> H+ [cytoplasm] + Methionyl-Histidyl-Lysine [cytoplasm]

49. ABC bile acid transporter
   ATP [cytoplasm] + H2O [cytoplasm] + Taurocholic acid [cytoplasm] -> ADP [cytoplasm] + H+ [cytoplasm] + Phosphate [cytoplasm] + Taurocholic acid [extracellular]
   Rhea 50055, 50052; MetaNetX MNXR104744

50. Bile Acid Transport by ABCa8
   ATP [cytoplasm] + H2O [cytoplasm] + Taurocholic acid [extracellular] -> ADP [cytoplasm] + H+ [cytoplasm] + Phosphate [cytoplasm] + Taurocholic acid [cytoplasm]

51. Sulfate transport, extracellular
   2 H+ [cytoplasm] + Sulfate [cytoplasm] -> 2 H+ [extracellular] + Sulfate [extracellular]

52. Sulfate transport via bicarbonate countertransport
   2 Bicarbonate [cytoplasm] + Sulfate [extracellular] -> 2 Bicarbonate [extracellular] + Sulfate [cytoplasm]
   MetaNetX MNXR104463